Inorganic Ion Transport and Metabolism in an organism or community that the file does not name
Subsystem of NausubeliERTm6 (maureencarey/paradigm), a genome-scale metabolic model of an organism or community that the file does not name. It holds 6 reactions and 2 genes.
The model file names no subsystems; reactions are grouped by the subsystem or pathway that their identifiers have in BiGG, VMH, KEGG or MetaCyc, so a group may be only a fragment of its pathway.

- ATP [cytoplasm] + H2O [cytoplasm] + Salmochelin-S4-Fe-III [extracellular] => ADP [cytoplasm] + H+ [cytoplasm] + Phosphate [cytoplasm] + Salmochelin-S4-Fe-III [cytoplasm]. Salmochelin S4 Fe III transport via ABC system periplasm, encoded by NESG_01569-t26_1-p1.
- ATP [cytoplasm] + Ferric 2,3-dihydroxybenzoylserine [extracellular] + H2O [cytoplasm] => ADP [cytoplasm] + Ferric 2,3-dihydroxybenzoylserine [cytoplasm] + H+ [cytoplasm] + Phosphate [cytoplasm]. Ferric 2,3-dihydroxybenzoylserine transport via ABC system (periplasm), encoded by NESG_01569-t26_1-p1.
- ATP [cytoplasm] + H2O [cytoplasm] + Salmochelin-S2-Fe-III [extracellular] => ADP [cytoplasm] + H+ [cytoplasm] + Phosphate [cytoplasm] + Salmochelin-S2-Fe-III [cytoplasm]. Salmochelin s2 Fe III transport via ABC system periplasm, encoded by NESG_01569-t26_1-p1.
- ATP [cytoplasm] + Fe-enterobactin [extracellular] + H2O [cytoplasm] => ADP [cytoplasm] + Fe-enterobactin [cytoplasm] + H+ [cytoplasm] + Phosphate [cytoplasm]. Fe-enterobactin transport via ABC system (periplasm) (EC 3.6.3.34), encoded by NESG_01569-t26_1-p1.
- ATP [cytoplasm] + Fe(III)dicitrate [extracellular] + H2O [cytoplasm] => ADP [cytoplasm] + 2 Citrate [cytoplasm] + Iron (Fe3+) [cytoplasm] + H+ [cytoplasm] + Phosphate [cytoplasm]. Iron transport from ferric-dicitrate via ABC system (periplasm), encoded by NESG_01569-t26_1-p1.
- ATP [cytoplasm] + H2O [cytoplasm] + Tungstate [extracellular] => ADP [cytoplasm] + H+ [cytoplasm] + Phosphate [cytoplasm] + Tungstate [cytoplasm]. Tungstate transport via ABC system (periplasm) (EC 3.6.3.55), encoded by NESG_01751-t26_1-p1.

Genes: NESG_01569-t26_1-p1, NESG_01751-t26_1-p1